One subsystem of AGORA2 Capnocytophaga sp oral taxon 336 str F0502, a genome-scale metabolic model of Capnocytophaga sp oral taxon 336 str F0502, version 2.01: 30 reactions and 11 genes.

1. 3-deoxy-D-manno-octulosonic-acid 8-phosphate synthease, reversible, EC 2.5.1.55
   D-Arabinose 5-phosphate + H2O + Phosphoenolpyruvate <-> 3-Deoxy-D-manno-octulosonate 8-phosphate + phosphate  (cytosol)
   Genes: HMPREF1528_RS08760
   MetaNetX MNXR3176

2. 3-deoxy-manno-octulosonate-8-phosphatase, EC 3.1.3.45
   H2O + 3-Deoxy-D-manno-octulosonate 8-phosphate -> 3-Deoxy-D-manno-2-octulosonate + phosphate  (cytosol)
   Genes: HMPREF1528_RS04950
   MetaNetX MNXR3175

3. 3-deoxy-manno-octulosonate cytidylyltransferase, EC 2.7.7.38
   CTP + 3-Deoxy-D-manno-2-octulosonate -> CMP-3-deoxy-D-manno-octulosonate + Diphosphate  (cytosol)
   Genes: HMPREF1528_RS07620
   MetaNetX MNXR69298

4. 3-deoxy-D-manno-octulosonic acid transferase, EC 2.4.99.13
   CMP-3-deoxy-D-manno-octulosonate + KDO-lipid IV(A) <-> CMP + H+ + KDO(2)-lipid IV(A)  (cytosol)
   Genes: HMPREF1528_RS00325
   MetaNetX MNXR3620

5. Endotoxin Synthesis (lauroyl transferase), EC 2.3.1.-
   Dodecanoyl-ACP (n-C12:0ACP) + KDO(2)-lipid IV(A) -> acyl carrier protein + KDO(2)-lipid IV(A) with laurate  (cytosol)
   Genes: HMPREF1528_RS06230
   MetaNetX MNXR37169

6. Endotoxin Synthesis (myristoyl transferase), EC 2.3.1.-
   KDO(2)-lipid IV(A) with laurate + Myristoyl-ACP (n-C14:0ACP) -> acyl carrier protein + KDO(2)-lipid (A)  (cytosol)
   MetaNetX MNXR26675

7. heptosyltransferase I (LPS core synthesis), EC 2.4.1.-
   ADP-L-glycero-D-manno-heptose + KDO(2)-lipid (A) -> ADP + H+ + heptosyl-kdo2-lipidA  (cytosol)
   MetaNetX MNXR2941

8. heptosyltransferase II (LPS core synthesis), EC 2.4.1.-
   ADP-L-glycero-D-manno-heptose + heptosyl-kdo2-lipidA -> ADP + H+ + heptosyl-heptosyl-kdo2-lipidA  (cytosol)
   MetaNetX MNXR2942

9. LPS heptose kinase I (LPS core synthesis), EC 2.7.1.166
   ATP + heptosyl-heptosyl-kdo2-lipidA -> ADP + H+ + phospho-heptosyl-heptosyl-kdo2-lipidA  (cytosol)
   MetaNetX MNXR69227

10. heptosyltransferase III (LPS core synthesis), EC 2.4.1.-
   ADP-L-glycero-D-manno-heptose + phospho-heptosyl-heptosyl-kdo2-lipidA -> ADP + H+ + heptosyl-phospho-heptosyl-heptosyl-kdo2-lipidA  (cytosol)
   MetaNetX MNXR83108

11. LPS heptose kinase II (LPS core synthesis), EC 2.7.1.167
   ATP + heptosyl-phospho-heptosyl-heptosyl-kdo2-lipidA -> ADP + H+ + phospho-heptosyl-phospho-heptosyl-heptosyl-kdo2-lipidA  (cytosol)
   MetaNetX MNXR69228

12. 3-deoxy-D-manno-octulosonic acid transferase III (LPS core biosynthesis), EC 2.4.99.12
   CMP-3-deoxy-D-manno-octulosonate + phospho-heptosyl-phospho-heptosyl-heptosyl-kdo2-lipidA -> CMP + H+ + kdo-phospho-heptosyl-phospho-heptosyl-heptosyl-kdo2-lipidA  (cytosol)
   MetaNetX MNXR69478

13. rhamnosyltransferase I (LPS core biosynthesis), EC 2.4.1.-
   dTDP-L-rhamnose + kdo-phospho-heptosyl-phospho-heptosyl-heptosyl-kdo2-lipidA -> dTDP + H+ + inner core oligosaccharide lipid A (E coli)  (cytosol)
   MetaNetX MNXR94267

14. glucosyltransferase I (LPS core synthesis), EC 2.4.1.-
   inner core oligosaccharide lipid A (E coli) + UDPglucose -> glucosyl-inner core oligosaccharide lipid A + H+ + UDP  (cytosol)
   MetaNetX MNXR94192

15. galactosyltransferase I (LPS core synthesis), EC 2.4.1.-
   glucosyl-inner core oligosaccharide lipid A + UDPglucose -> galactosyl-glucosyl-inner core oligosaccharide lipid A + H+ + UDP  (cytosol)
   MetaNetX MNXR69104

16. glucosyltransferase II (LPS core synthesis), EC 2.4.1.-
   galactosyl-glucosyl-inner core oligosaccharide lipid A + UDPglucose -> glucosyl-galactosyl-glucosyl-inner core oligosaccharide lipid A + H+ + UDP  (cytosol)
   MetaNetX MNXR69158

17. glucosyltransferase III (LPS core synthesis), EC 2.4.1.-
   glucosyl-galactosyl-glucosyl-inner core oligosaccharide lipid A + UDPglucose -> glucosyl-glucosyl-galactosyl-glucosyl-inner core oligosaccharide lipid A + H+ + UDP  (cytosol)
   MetaNetX MNXR69159

18. heptosyltransferase IV (LPS core synthesis), EC 2.4.1.56
   ADP-L-glycero-D-manno-heptose + glucosyl-glucosyl-galactosyl-glucosyl-inner core oligosaccharide lipid A -> ADP + core oligosaccharide lipid A + H+  (cytosol)
   MetaNetX MNXR83109

19. 3-deoxy-D-manno-octulosonic acid transferase, EC 2.4.99.12
   CMP-3-deoxy-D-manno-octulosonate + 2,3,23-Tetrakis(beta-hydroxymyristoyl)-D-glucosaminyl-1,6-beta-D-glucosamine 1,4-bisphosphate -> CMP + H+ + KDO-lipid IV(A)  (cytosol)
   Genes: HMPREF1528_RS00325
   MetaNetX MNXR3619

20. sedoheptulose 7-phosphate isomerase (reversible), EC 5.3.1.-
   Sedoheptulose 7-phosphate <-> D-Glycero-D-manno-heptose 7-phosphate  (cytosol)
   MetaNetX MNXR19002

21. D-glycero-D-manno-heptose 7-phosphate kinase, EC 2.7.1.167, 2.7.7.70
   ATP + D-Glycero-D-manno-heptose 7-phosphate -> ADP + D-Glycero-D-manno-heptose 1,7-bisphosphate + H+  (cytosol)
   MetaNetX MNXR58824

22. D-glycero-D-manno-heptose 1,7-bisphosphate phosphatase, EC 3.1.3.82, 3.1.3.83
   D-Glycero-D-manno-heptose 1,7-bisphosphate + H2O -> D-Glycero-D-manno-heptose 1-phosphate + phosphate  (cytosol)
   MetaNetX MNXR2786

23. D-glycero-D-manno-hepose 1-phosphate adenyltransferase, EC 2.7.1.167, 2.7.7.70
   ATP + D-Glycero-D-manno-heptose 1-phosphate + H+ -> ADP-D-glycero-D-manno-heptose + Diphosphate  (cytosol)
   MetaNetX MNXR74523

24. ADP-D-glycero-D-manno-heptose epimerase, EC 5.1.3.20
   ADP-D-glycero-D-manno-heptose -> ADP-L-glycero-D-manno-heptose  (cytosol)
   MetaNetX MNXR74422

25. dTDP-4-dehydrorhamnose reductase, reversible, EC 1.1.1.133
   dTDP-4-dehydro-6-deoxy-L-mannose(2-) + H+ + NADPH <-> dTDP-L-rhamnose + NADP+  (cytosol)
   Genes: HMPREF1528_RS02875
   MetaNetX MNXR69950

26. UDP-3-O-acetylglucosamine deacetylase, EC 3.5.1.108
   H2O + UDP-3-O-(3-hydroxytetradecanoyl)-N-acetylglucosamine -> Acetate + UDP-3-O-(3-hydroxytetradecanoyl)-D-glucosamine  (cytosol)
   MetaNetX MNXR56025

27. UDP-3-O-(3-hydroxymyristoyl)glucosamine acyltransferase, EC 2.3.1.191
   (R)-3-Hydroxytetradecanoyl-[acyl-carrier protein] + UDP-3-O-(3-hydroxytetradecanoyl)-D-glucosamine -> acyl carrier protein + H+ + UDP-2,3-bis(3-hydroxytetradecanoyl)glucosamine  (cytosol)
   Genes: HMPREF1528_RS04180 or HMPREF1528_RS04200
   MetaNetX MNXR38093

28. Lipid A disaccaride synthase, EC 2.4.1.182
   2,3-Bis(3-hydroxytetradecanoyl)-beta-D-glucosaminyl 1-phosphate + UDP-2,3-bis(3-hydroxytetradecanoyl)glucosamine -> H+ + Lipid A Disaccharide + UDP  (cytosol)
   Genes: HMPREF1528_RS07750
   MetaNetX MNXR55674

29. Tetraacyldisaccharide 4kinase, EC 2.7.1.130
   ATP + Lipid A Disaccharide -> ADP + H+ + 2,3,23-Tetrakis(beta-hydroxymyristoyl)-D-glucosaminyl-1,6-beta-D-glucosamine 1,4-bisphosphate  (cytosol)
   Genes: HMPREF1528_RS06940
   MetaNetX MNXR5010

30. UDP-sugar hydrolase, EC 3.6.1.45
   H2O + UDP-2,3-bis(3-hydroxytetradecanoyl)glucosamine -> 2 H+ + 2,3-Bis(3-hydroxytetradecanoyl)-beta-D-glucosaminyl 1-phosphate + UMP  (cytosol)
   Genes: HMPREF1528_RS00120
   MetaNetX MNXR5314

Genes: HMPREF1528_RS00325, HMPREF1528_RS06230, HMPREF1528_RS07620, HMPREF1528_RS04950, HMPREF1528_RS08760, HMPREF1528_RS07750, HMPREF1528_RS02875, HMPREF1528_RS06940, HMPREF1528_RS04180, HMPREF1528_RS04200, HMPREF1528_RS00120

Subsystem: Lipopolysaccharide biosynthesis